A KEGG organism pathway
Organism: Stenotrophomonas maltophilia R551-3 (Prokaryotes > Bacteria > other Gammaproteobacteria > Stenotrophomonas)
Derived from the reference map by orthology, which does not show that the pathway is active here.

Reaction sequence 1 (genes listed for only part of it)
1. L-Tryptophan => L-Formylkynurenine. L-Tryptophan + Oxygen <=> L-Formylkynurenine (R00678, EC 1.13.11.11). Catalysed by tryptophan 2,3-dioxygenase: Smal_3745.
2. L-Formylkynurenine => L-Kynurenine. Reaction R01959. No gene is listed for this step.
3. L-Kynurenine => 3-Hydroxy-L-kynurenine. L-Kynurenine + Oxygen + NADPH + H+ <=> 3-Hydroxy-L-kynurenine + NADP+ + H2O (R01960, EC 1.14.13.9). Catalysed by kynurenine 3-monooxygenase: Smal_2599.
4. 3-Hydroxy-L-kynurenine => 3-Hydroxyanthranilate. 3-Hydroxy-L-kynurenine + H2O <=> 3-Hydroxyanthranilate + L-Alanine (R02668, EC 3.7.1.3). Catalysed by kynureninase: Smal_2598.
5. 3-Hydroxyanthranilate => 2-Amino-3-carboxymuconate semialdehyde. 3-Hydroxyanthranilate + Oxygen <=> 2-Amino-3-carboxymuconate semialdehyde (R02665, EC 1.13.11.6). Catalysed by 3-hydroxyanthranilate 3,4-dioxygenase: Smal_2597.
6. 2-Amino-3-carboxymuconate semialdehyde => 2-Aminomuconate semialdehyde. Reaction R04323. No gene is listed for this step.
7. 2-Aminomuconate semialdehyde => 2-Aminomuconate. Reaction R03889. No gene is listed for this step.

Further reactions
  3-Hydroxyanthranilate => Cinnavalininate. 2 3-Hydroxyanthranilate + 4 Oxygen <=> Cinnavalininate + 2 Superoxide + 2 Hydrogen peroxide + 2 H+ (R02670, EC 1.11.1.6). Catalysed by catalase: Smal_0260, Smal_1165.
  (Indol-3-yl)acetamide => Indole-3-acetate. (Indol-3-yl)acetamide + H2O <=> Indole-3-acetate + Ammonia (R03096, EC 3.5.1.4). Catalysed by amidase: Smal_0786.
  L-Formylkynurenine => Formylanthranilate. L-Formylkynurenine + H2O <=> Formylanthranilate + L-Alanine (R03936, EC 3.7.1.3). Catalysed by kynureninase: Smal_2598.
  L-Kynurenine => Anthranilate. L-Kynurenine + H2O <=> Anthranilate + L-Alanine (R00987, EC 3.7.1.3). Catalysed by kynureninase: Smal_2598.
  2-Oxoadipate => Glutaryl-CoA. 2-Oxoadipate + CoA + NAD+ <=> Glutaryl-CoA + CO2 + NADH + H+ (R01933, EC 1.2.1.-). Catalysed by dihydrolipoyl dehydrogenase: Smal_2632, Smal_3520; 2-oxoglutarate dehydrogenase E2 component (dihydrolipoamide succinyltransferase): Smal_2631.
  Glutaryl-CoA => Crotonoyl-CoA. Glutaryl-CoA + Electron-transferring flavoprotein <=> Crotonoyl-CoA + Reduced electron-transferring flavoprotein + CO2 (R02488, EC 1.3.8.6). Catalysed by glutaryl-CoA dehydrogenase: Smal_0159.
  Crotonoyl-CoA => (S)-3-Hydroxybutanoyl-CoA. (S)-3-Hydroxybutanoyl-CoA <=> Crotonoyl-CoA + H2O (R03026, EC 4.2.1.17). Catalysed by 3-hydroxyacyl-CoA dehydrogenase / enoyl-CoA hydratase / 3-hydroxybutyryl-CoA epimerase: Smal_2982.
  (S)-3-Hydroxybutanoyl-CoA => Acetoacetyl-CoA. (S)-3-Hydroxybutanoyl-CoA + NAD+ <=> Acetoacetyl-CoA + NADH + H+ (R01975, EC 1.1.1.35). Catalysed by 3-hydroxyacyl-CoA dehydrogenase / enoyl-CoA hydratase / 3-hydroxybutyryl-CoA epimerase: Smal_2982.
  Acetoacetyl-CoA => Acetyl-CoA. 2 Acetyl-CoA <=> CoA + Acetoacetyl-CoA (R00238, EC 2.3.1.9). Catalysed by acetyl-CoA C-acetyltransferase: Smal_0128, Smal_2955.

This pathway is Tryptophan metabolism - Stenotrophomonas maltophilia R551-3.
KEGG pathway smt00380
Class: Metabolism > Amino acid metabolism
